Organism: Mus musculus
Category: Metabolic

## Summary
A triglyceride (TG, triacylglycerol, TAG, or triacylglyceride) is an ester derived from glycerol and three fatty acids. Triglycerides are the main constituents of body fat in humans and other animals, as well as vegetable fat. They are also present in the blood to enable the bidirectional transference of adipose fat and blood glucose from the liver, and are a major component of human skin oils (Wikipedia). De novo biosynthesis of triglycerides is also known as the phosphatidic acid pathway, and it is mainly associated with the liver and adipose tissue. All membrane-localized enzymes are coloured dark green in the image. First, dihydroxyacetone phosphate (or glycerone phosphate) from glycolysis is used by the cytosolic enzyme glycerol-3-phosphate dehydrogenase [NAD(+)] to synthesize sn-glycerol 3-phosphate. Second, the mitochondrial outer membrane enzyme glycerol-3-phosphate acyltransferase esterifies an acyl-group to the sn-1 position of sn-glycerol 3-phosphate to form 1-acyl-sn-glycerol 3-phosphate (lysophosphatidic acid or LPA). The next three steps are localized to the endoplasmic reticulum membrane. The enzyme 1-acyl-sn-glycerol-3-phosphate acyltransferase converts LPA into phosphatidic acid (1,2-diacyl-sn-glycerol 3-phosphate) by esterifying an acyl-group to the sn-2 position of the glycerol backbone. Next, magnesium-dependent phosphatidate phosphatase catalyzes the conversion of phosphatidic acid into diacylglycerol. Last, the enzyme diacylglycerol O-acyltransferase synthesizes triacylglycerol from diacylglycerol and a fatty acyl-CoA.

## Reactions
1. NADH + Dihydroxyacetone phosphate + Hydrogen Ion => NAD + Glycerol 3-phosphate; enzyme: Glycerol-3-phosphate dehydrogenase [NAD(+)], cytoplasmic (Gpd1)
2. Palmityl-CoA + Glycerol 3-phosphate => Coenzyme A + LPA(16:0/0:0); enzyme: Glycerol-3-phosphate acyltransferase 1, mitochondrial (Gpam)
3. Transport: LPA(16:0/0:0) [Mitochondrial Outer Membrane] => LPA(16:0/0:0) [Endoplasmic Reticulum Membrane]
4. Stearoyl-CoA + LPA(16:0/0:0) => Coenzyme A + PA(16:0/18:0); enzyme: 1-acyl-sn-glycerol-3-phosphate acyltransferase beta (Agpat2)
5. Water + PA(16:0/18:0) => DG(16:0/18:0/0:0) + Phosphate; enzyme: Phosphatidate phosphatase LPIN1 (Lpin1)
6. Gondoyl-CoA + DG(16:0/18:0/0:0) => Coenzyme A + TG(16:0/18:0/20:1(11Z))[iso6]; enzyme: Diacylglycerol O-acyltransferase 1 (Dgat1)

## Linked pathways
Glycolysis via Dihydroxyacetone phosphate

## Proteins
Diacylglycerol O-acyltransferase 1 (Dgat1, Q9Z2A7); Glycerol-3-phosphate acyltransferase 1, mitochondrial (Gpam, Q61586); Phosphatidate phosphatase LPIN1 (Lpin1, Q91ZP3); 1-acyl-sn-glycerol-3-phosphate acyltransferase beta (Agpat2, Q8K3K7); Glycerol-3-phosphate dehydrogenase [NAD(+)], cytoplasmic (Gpd1, P13707)

## Metabolites
Coenzyme A; DG(16:0/18:0/0:0); Dihydroxyacetone phosphate; Glycerol 3-phosphate; Gondoyl-CoA; Hydrogen Ion; LPA(16:0/0:0); NAD; NADH; PA(16:0/18:0); Palmityl-CoA; Phosphate; Stearoyl-CoA; TG(16:0/18:0/20:1(11Z))[iso6]; Water

Pathway: De Novo Triacylglycerol Biosynthesis TG(16:0/18:0/20:1(11Z)) (SMP0065181, PW066191)